Fatty acid synthesis in Clostridium pasteurianum DSM 525 ATCC 6013
Subsystem of AGORA2 Clostridium pasteurianum DSM 525 ATCC 6013, a genome-scale metabolic model of Clostridium pasteurianum DSM 525 ATCC 6013, version 2.01. It holds 90 reactions and 10 genes.

1. 3-oxoacyl-[acyl-carrier-protein] synthase (n-C10:0) (3OAS100), EC 2.3.1.41
   H+ + Malonyl-[acyl-carrier protein] + Octanoyl-ACP (n-C8:0ACP) -> 3-Oxodecanoyl-[acyl-carrier protein] + acyl carrier protein + CO2  (cytosol)
   Genes: F502_RS10415 and F502_RS10395

2. 3-oxoacyl-[acyl-carrier-protein] reductase (n-C10:0) (3OAR100), EC 1.1.1.100
   3-Oxodecanoyl-[acyl-carrier protein] + H+ + NADPH <-> (R)-3-Hydroxydecanoyl-[acyl-carrier protein] + NADP+  (cytosol)
   Genes: F502_RS19425 or F502_RS10410 or F502_RS05945 or F502_RS05255

3. 10-methyl-undecanoyl-ACPmalonyl-[acyl-carrier-protein] C-acyltransferase (decarboxylating) (3OAS10M11), EC 2.3.1.41
   10-methyl-undecanoyl-ACP + H+ + Malonyl-[acyl-carrier protein] -> 12-methyl-3-oxo-tridecanoyl-ACP + acyl carrier protein + CO2  (cytosol)
   Genes: F502_RS10395 and F502_RS10415

4. 12-methyl-3-oxo-tridecanoyl-ACPNADP+ oxidoreductase (3OAR12M13), EC 1.1.1.100
   12-methyl-3-oxo-tridecanoyl-ACP + H+ + NADPH <-> 12-methyl-3-hydroxy-tridecanoyl-ACP + NADP+  (cytosol)
   Genes: F502_RS19425 or F502_RS10410 or F502_RS05945 or F502_RS05255

5. 3-oxoacyl-[acyl-carrier-protein] synthase (n-C12:0) (3OAS120), EC 2.3.1.41
   Decanoyl-ACP (n-C10:0ACP) + H+ + Malonyl-[acyl-carrier protein] -> 3-Oxododecanoyl-[acyl-carrier protein] + acyl carrier protein + CO2  (cytosol)
   Genes: F502_RS10395 and F502_RS10415

6. 3-oxoacyl-[acyl-carrier-protein] reductase (n-C12:0) (3OAR120), EC 1.1.1.100
   3-Oxododecanoyl-[acyl-carrier protein] + H+ + NADPH <-> (R)-3-Hydroxydodecanoyl-[acyl-carrier protein] + NADP+  (cytosol)
   Genes: F502_RS19425 or F502_RS10410 or F502_RS05945 or F502_RS05255

7. 12-methyl-tridecanoyl-ACPmalonyl-[acyl-carrier-protein] C-acyltransferase (decarboxylating) (3OAS12M13), EC 2.3.1.41
   12-methyl-tridecanoyl-ACP + H+ + Malonyl-[acyl-carrier protein] -> 14-methyl-3-oxo-pentadecanoyl-ACP + acyl carrier protein + CO2  (cytosol)
   Genes: F502_RS10415 and F502_RS10395

8. 14-methyl-3-oxo-pentadecanoyl-ACPNADP+ oxidoreductase (3OAR14M15), EC 1.1.1.100
   14-methyl-3-oxo-pentadecanoyl-ACP + H+ + NADPH <-> 14-methyl-3-hydroxy-pentadecanoyl-ACP + NADP+  (cytosol)
   Genes: F502_RS10410 or F502_RS05945 or F502_RS05255 or F502_RS19425

9. 3-oxoacyl-[acyl-carrier-protein] synthase (n-C14:0) (3OAS140), EC 2.3.1.41
   Dodecanoyl-ACP (n-C12:0ACP) + H+ + Malonyl-[acyl-carrier protein] -> 3-Oxotetradecanoyl-[acyl-carrier protein] + acyl carrier protein + CO2  (cytosol)
   Genes: F502_RS10415 and F502_RS10395

10. 3-oxoacyl-[acyl-carrier-protein] reductase (n-C14:0) (3OAR140), EC 1.1.1.100
   3-Oxotetradecanoyl-[acyl-carrier protein] + H+ + NADPH <-> (R)-3-Hydroxytetradecanoyl-[acyl-carrier protein] + NADP+  (cytosol)
   Genes: F502_RS10410 or F502_RS05945 or F502_RS05255 or F502_RS19425

11. 3-oxoacyl-[acyl-carrier-protein] synthase (n-C16:0) (3OAS160), EC 2.3.1.41
   H+ + Malonyl-[acyl-carrier protein] + Myristoyl-ACP (n-C14:0ACP) -> 3-Oxohexadecanoyl-[acyl-carrier protein] + acyl carrier protein + CO2  (cytosol)
   Genes: F502_RS10395 and F502_RS10415

12. 3-oxoacyl-[acyl-carrier-protein] reductase (n-C16:0) (3OAR160), EC 1.1.1.100
   3-Oxohexadecanoyl-[acyl-carrier protein] + H+ + NADPH <-> R-3-hydroxypalmitoyl-[acyl-carrier protein] + NADP+  (cytosol)
   Genes: F502_RS19425 or F502_RS05945 or F502_RS10410 or F502_RS05255

13. 3-oxoacyl-[acyl-carrier-protein] synthase (n-C18:0) (3OAS180), EC 2.3.1.41
   H+ + Malonyl-[acyl-carrier protein] + Palmitoyl-ACP (n-C16:0ACP) -> 3-Oxooctadecanoyl-[acyl-carrier protein] + acyl carrier protein + CO2  (cytosol)
   Genes: F502_RS10395 and F502_RS10415

14. 3-oxoacyl-[acyl-carrier-protein] reductase (n-C18:0) (3OAR180), EC 1.1.1.100
   3-Oxooctadecanoyl-[acyl-carrier protein] + H+ + NADPH <-> (R)-3-Hydroxyoctadecanoyl-[acyl-carrier protein] + NADP+  (cytosol)
   Genes: F502_RS05255 or F502_RS10410 or F502_RS05945 or F502_RS19425

15. 2-methylpropionyl-ACPmalonyl-[acyl-carrier-protein] C-acyltransferase (decarboxylating) (3OAS2M3), EC 2.3.1.41
   2-methylpropionyl-ACP,isobutyryl-ACP + H+ + Malonyl-[acyl-carrier protein] -> 4-methyl-3-oxo-pentanoyl-ACP + acyl carrier protein + CO2  (cytosol)
   Genes: F502_RS10415 and F502_RS10395

16. 4-methyl-3-oxo-pentanoyl-ACPNADP+ oxidoreductase (3OAR4M5), EC 1.1.1.100
   4-methyl-3-oxo-pentanoyl-ACP + H+ + NADPH <-> 4-methyl-3-hydroxy-pentanoyl-ACP + NADP+  (cytosol)
   Genes: F502_RS05945 or F502_RS10410 or F502_RS05255 or F502_RS19425

17. 3-methylbutanoyl-ACPmalonyl-[acyl-carrier-protein] C-acyltransferase (decarboxylating) (3OAS3M4), EC 2.3.1.41
   3-methylbutanoyl-ACP,isovaleryl-ACP + H+ + Malonyl-[acyl-carrier protein] -> 5-methyl-3-oxo-hexanoyl-ACP + acyl carrier protein + CO2  (cytosol)
   Genes: F502_RS10415 and F502_RS10395

18. 5-methyl-3-oxo-hexanoyl-ACPNADP+ oxidoreductase (3OAR5M6), EC 1.1.1.100
   5-methyl-3-oxo-hexanoyl-ACP + H+ + NADPH <-> 5-methyl-3-hydroxy-hexanoyl-ACP + NADP+  (cytosol)
   Genes: F502_RS05255 or F502_RS10410 or F502_RS05945 or F502_RS19425

19. 5-methyl-3-hydroxy-hexanoyl-ACP hydro-lyase (3HAD5M6), EC 4.2.1.59
   5-methyl-3-hydroxy-hexanoyl-ACP -> 5-methyl-trans-hex-2-enoyl-ACP + H2O  (cytosol)

20. 5mthex2eACP[c][e]:nad[c]P+ oxidoreductase (A-specific) (EAR5M6), EC 1.3.1.10
   5-methyl-trans-hex-2-enoyl-ACP + H+ + NADPH -> 5-methyl-hexanoyl-ACP + NADP+  (cytosol)

21. 5-methyl-hexanoyl-ACPmalonyl-[acyl-carrier-protein] C-acyltransferase (decarboxylating) (3OAS5M6), EC 2.3.1.41
   5-methyl-hexanoyl-ACP + H+ + Malonyl-[acyl-carrier protein] -> 7-methyl-3-oxo-octanoyl-ACP + acyl carrier protein + CO2  (cytosol)
   Genes: F502_RS10395 and F502_RS10415

22. 7-methyl-3-oxo-octanoyl-ACPNADP+ oxidoreductase (3OAR7M8), EC 1.1.1.100
   7-methyl-3-oxo-octanoyl-ACP + H+ + NADPH <-> 7-methyl-3-hydroxy-octanoyl-ACP + NADP+  (cytosol)
   Genes: F502_RS19425 or F502_RS10410 or F502_RS05255 or F502_RS05945

23. 7-methyl-3-hydroxy-octanoyl-ACP hydro-lyase (3HAD7M8), EC 4.2.1.59
   7-methyl-3-hydroxy-octanoyl-ACP -> 7-methyl-trans-oct-2-enoyl-ACP + H2O  (cytosol)

24. 7mtoct2eACP[c][e]:nad[c]P+ oxidoreductase (A-specific) (EAR7M8), EC 1.3.1.10
   7-methyl-trans-oct-2-enoyl-ACP + H+ + NADPH -> 7-methyl-octanoyl-ACP + NADP+  (cytosol)

25. 7-methyl-octanoyl-ACPmalonyl-[acyl-carrier-protein] C-acyltransferase (decarboxylating) (3OAS7M8), EC 2.3.1.41
   7-methyl-octanoyl-ACP + H+ + Malonyl-[acyl-carrier protein] -> 9-methyl-3-oxo-decanoyl-ACP + acyl carrier protein + CO2  (cytosol)
   Genes: F502_RS10415 and F502_RS10395

26. 9-methyl-3-oxo-decanoyl-ACPNADP+ oxidoreductase (3OAR9M10), EC 1.1.1.100
   9-methyl-3-oxo-decanoyl-ACP + H+ + NADPH <-> 9-methyl-3-hydroxy-decanoyl-ACP + NADP+  (cytosol)
   Genes: F502_RS10410 or F502_RS05255 or F502_RS05945 or F502_RS19425

27. 9-methyl-3-hydroxy-decanoyl-ACP hydro-lyase (3HAD9M10), EC 4.2.1.59
   9-methyl-3-hydroxy-decanoyl-ACP -> 9-methyl-trans-dec-2-enoyl-ACP + H2O  (cytosol)

28. 9mtdec2eACP[c][e]:nad[c]P+ oxidoreductase (A-specific (EAR9M10), EC 1.3.1.10
   9-methyl-trans-dec-2-enoyl-ACP + H+ + NADPH -> 9-methyl-decanoyl-ACP + NADP+  (cytosol)

29. 9-methyl-decanoyl-ACPmalonyl-[acyl-carrier-protein] C-acyltransferase (decarboxylating) (3OAS9M10), EC 2.3.1.41
   9-methyl-decanoyl-ACP + H+ + Malonyl-[acyl-carrier protein] -> 11-methyl-3-oxo-dodecanoyl-ACP + acyl carrier protein + CO2  (cytosol)
   Genes: F502_RS10395 and F502_RS10415

30. 11-methyl-3-oxo-dodecanoyl-ACPNADP+ oxidoreductase (3OAR11M12), EC 1.1.1.100
   11-methyl-3-oxo-dodecanoyl-ACP + H+ + NADPH <-> 11-methyl-3-hydroxy-dodecanoyl-ACP + NADP+  (cytosol)
   Genes: F502_RS19425 or F502_RS05255 or F502_RS10410 or F502_RS05945

31. 11-methyl-3-hydroxy-dodecanoyl-ACP hydro-lyase (3HAD11M12), EC 4.2.1.59
   11-methyl-3-hydroxy-dodecanoyl-ACP -> 11-methyl-trans-dodec-2-enoyl-ACP + H2O  (cytosol)

32. 11mtddec2eACP[c][e]:nad[c]P+ oxidoreductase (A-specific) (EAR11M12), EC 1.3.1.10
   11-methyl-trans-dodec-2-enoyl-ACP + H+ + NADPH -> 11-methyl-dodecanoyl-ACP + NADP+  (cytosol)

33. 11-methyl-dodecanoyl-ACPmalonyl-[acyl-carrier-protein] C-acyltransferase (decarboxylating) (3OAS11M12), EC 2.3.1.41
   11-methyl-dodecanoyl-ACP + H+ + Malonyl-[acyl-carrier protein] -> 13-methyl-3-oxo-tetra-decanoyl-ACP + acyl carrier protein + CO2  (cytosol)
   Genes: F502_RS10415 and F502_RS10395

34. 13-methyl-3-oxo-tetra-decanoyl-ACPNADP+ oxidoreductase (3OAR13M14), EC 1.1.1.100
   13-methyl-3-oxo-tetra-decanoyl-ACP + H+ + NADPH <-> 13-methyl-3-hydroxy-tetra-decanoyl-ACP + NADP+  (cytosol)
   Genes: F502_RS10410 or F502_RS05945 or F502_RS05255 or F502_RS19425

35. 13-methyl-3-hydroxy-tetra-decanoyl-ACP hydro-lyase (3HAD13M14), EC 4.2.1.59
   13-methyl-3-hydroxy-tetra-decanoyl-ACP -> 13-methyl-trans-tetra-dec-2-enoyl-ACP + H2O  (cytosol)

36. 13mtmrs2eACP[c][e]:nad[c]P+ oxidoreductase (A-specific) (EAR13M14), EC 1.3.1.10
   13-methyl-trans-tetra-dec-2-enoyl-ACP + H+ + NADPH -> 13-methyl-tetra-decanoyl-ACP + NADP+  (cytosol)

37. 13-methyl-tetra-decanoyl-ACPmalonyl-[acyl-carrier-protein] C-acyltransferase (decarboxylating) (3OAS13M14), EC 2.3.1.41
   13-methyl-tetra-decanoyl-ACP + H+ + Malonyl-[acyl-carrier protein] -> 15-methyl-3-oxo-hexa-decanoyl-ACP + acyl carrier protein + CO2  (cytosol)
   Genes: F502_RS10415 and F502_RS10395

38. 15-methyl-3-oxo-hexa-decanoyl-ACPNADP+ oxidoreductase (3OAR15M16), EC 1.1.1.100
   15-methyl-3-oxo-hexa-decanoyl-ACP + H+ + NADPH <-> 15-methyl-3-hydroxy-hexa-decanoyl-ACP + NADP+  (cytosol)
   Genes: F502_RS19425 or F502_RS10410 or F502_RS05945 or F502_RS05255

39. 15-methyl-3-hydroxy-hexa-decanoyl-ACP hydro-lyase (3HAD15M16), EC 4.2.1.59
   15-methyl-3-hydroxy-hexa-decanoyl-ACP -> 15-methyl-trans-hexa-dec-2-enoyl-ACP + H2O  (cytosol)

40. 15mtpalm2eACP[c][e]:nad[c]P+ oxidoreductase (A-specific) (EAR15M16), EC 1.3.1.10
   15-methyl-trans-hexa-dec-2-enoyl-ACP + H+ + NADPH -> 15-methyl-hexa-decanoyl-ACP + NADP+  (cytosol)

41. 4-methyl-3-oxo-hexanoyl-ACPmalonyl-[acyl-carrier-protein] C-acyltransferase (decarboxylating) (3OAS4M3O6), EC 2.3.1.41
   2-methylbutanoyl-ACP,2-methylbutyryl-ACP + H+ + Malonyl-[acyl-carrier protein] -> 4-methyl-3-oxo-hexanoyl-ACP + acyl carrier protein + CO2  (cytosol)
   Genes: F502_RS10395 and F502_RS10415

42. 4-methyl-3-oxo-hexanoyl-ACPNADP+ oxidoreductase (3OAR4M6), EC 1.1.1.100
   4-methyl-3-oxo-hexanoyl-ACP + H+ + NADPH <-> 4-methyl-3-hydroxy-hexanoyl-ACP + NADP+  (cytosol)
   Genes: F502_RS19425 or F502_RS05255 or F502_RS10410 or F502_RS05945

43. 4-methyl-3-hydroxy-hexanoyl-ACP hydro-lyase (3HAD4M6), EC 4.2.1.59
   4-methyl-3-hydroxy-hexanoyl-ACP -> 4-methyl-trans-hex-2-enoyl-ACP + H2O  (cytosol)

44. 4mthex2eACP[c][e]:nad[c]P+ oxidoreductase (A-specific) (EAR4M6), EC 1.3.1.10
   4-methyl-trans-hex-2-enoyl-ACP + H+ + NADPH -> 4-methyl-hexanoyl-ACP + NADP+  (cytosol)

45. 4-methyl-hexanoyl-ACPmalonyl-[acyl-carrier-protein] C-acyltransferase (decarboxylating) (3OAS4M6), EC 2.3.1.41
   4-methyl-hexanoyl-ACP + H+ + Malonyl-[acyl-carrier protein] -> 6-methyl-3-oxo-octanoyl-ACP + acyl carrier protein + CO2  (cytosol)
   Genes: F502_RS10415 and F502_RS10395

46. 6-methyl-3-oxo-octanoyl-ACPNADP+ oxidoreductase (3OAR6M8), EC 1.1.1.100
   6-methyl-3-oxo-octanoyl-ACP + H+ + NADPH <-> 6-methyl-3-hydroxy-octanoyl-ACP + NADP+  (cytosol)
   Genes: F502_RS19425 or F502_RS05945 or F502_RS10410 or F502_RS05255

47. 6-methyl-3-hydroxy-octanoyl-ACP hydro-lyase (3HAD6M8), EC 4.2.1.59
   6-methyl-3-hydroxy-octanoyl-ACP -> 6-methyl-trans-oct-2-enoyl-ACP + H2O  (cytosol)

48. 6mtoct2eACP[c][e]:nad[c]P+ oxidoreductase (A-specific) (EAR6M8), EC 1.3.1.10
   6-methyl-trans-oct-2-enoyl-ACP + H+ + NADPH -> 6-methyl-octanoyl-ACP + NADP+  (cytosol)

49. 6-methyl-octanoyl-ACPmalonyl-[acyl-carrier-protein] C-acyltransferase (decarboxylating) (3OAS6M8), EC 2.3.1.41
   6-methyl-octanoyl-ACP + H+ + Malonyl-[acyl-carrier protein] -> 8-methyl-3-oxo-decanoyl-ACP + acyl carrier protein + CO2  (cytosol)
   Genes: F502_RS10395 and F502_RS10415

50. 8-methyl-3-oxo-decanoyl-ACPNADP+ oxidoreductase (3OAR8M10), EC 1.1.1.100
   8-methyl-3-oxo-decanoyl-ACP + H+ + NADPH <-> 8-methyl-3-hydroxy-decanoyl-ACP + NADP+  (cytosol)
   Genes: F502_RS19425 or F502_RS05945 or F502_RS10410 or F502_RS05255

51. 8-methyl-3-hydroxy-decanoyl-ACP hydro-lyase (3HAD8M10), EC 4.2.1.59
   8-methyl-3-hydroxy-decanoyl-ACP -> 8-methyl-trans-dec-2-enoyl-ACP + H2O  (cytosol)

52. 8mtdec2eACP[c][e]:nad[c]P+ oxidoreductase (A-specific) (EAR8M10), EC 1.3.1.10
   8-methyl-trans-dec-2-enoyl-ACP + H+ + NADPH -> 8-methyl-decanoyl-ACP + NADP+  (cytosol)

53. 8-methyl-decanoyl-ACPmalonyl-[acyl-carrier-protein] C-acyltransferase (decarboxylating) (3OAS8M10), EC 2.3.1.41
   8-methyl-decanoyl-ACP + H+ + Malonyl-[acyl-carrier protein] -> 10-methyl-3-oxo-dodecanoyl-ACP + acyl carrier protein + CO2  (cytosol)
   Genes: F502_RS10395 and F502_RS10415

54. 10-methyl-3-oxo-dodecanoyl-ACPNADP+ oxidoreductase (3OAR10M12), EC 1.1.1.100
   10-methyl-3-oxo-dodecanoyl-ACP + H+ + NADPH <-> 10-methyl-3-hydroxy-dodecanoyl-ACP + NADP+  (cytosol)
   Genes: F502_RS10410 or F502_RS05255 or F502_RS05945 or F502_RS19425

55. 10-methyl-3-hydroxy-dodecanoyl-ACP hydro-lyase (3HAD10M12), EC 4.2.1.59
   10-methyl-3-hydroxy-dodecanoyl-ACP -> 10-methyl-trans-dodec-2-enoyl-ACP + H2O  (cytosol)

56. 10mtddec2eACP[c][e]:nad[c]P+ oxidoreductase (A-specific) (EAR10M12), EC 1.3.1.10
   10-methyl-trans-dodec-2-enoyl-ACP + H+ + NADPH -> 10-methyl-dodecanoyl-ACP + NADP+  (cytosol)

57. 10-methyl-dodecanoyl-ACPmalonyl-[acyl-carrier-protein] C-acyltransferase (decarboxylating) (3OAS10M12), EC 2.3.1.41
   10-methyl-dodecanoyl-ACP + H+ + Malonyl-[acyl-carrier protein] -> 12-methyl-3-oxo-tetra-decanoyl-ACP + acyl carrier protein + CO2  (cytosol)
   Genes: F502_RS10415 and F502_RS10395

58. 12-methyl-3-oxo-tetra-decanoyl-ACPNADP+ oxidoreductase (3OAR12M14), EC 1.1.1.100
   12-methyl-3-oxo-tetra-decanoyl-ACP + H+ + NADPH <-> 12-methyl-3-hydroxy-tetra-decanoyl-ACP + NADP+  (cytosol)
   Genes: F502_RS10410 or F502_RS05255 or F502_RS05945 or F502_RS19425

59. 12-methyl-3-hydroxy-tetra-decanoyl-ACP hydro-lyase (3HAD12M14), EC 4.2.1.59
   12-methyl-3-hydroxy-tetra-decanoyl-ACP -> 12-methyl-trans-tetra-dec-2-enoyl-ACP + H2O  (cytosol)

60. 12mtmrs2eACP[c][e]:nad[c]P+ oxidoreductase (A-specific) (EAR12M14), EC 1.3.1.10
   12-methyl-trans-tetra-dec-2-enoyl-ACP + H+ + NADPH -> 12-methyl-tetra-decanoyl-ACP + NADP+  (cytosol)

61. 12-methyl-tetra-decanoyl-ACPmalonyl-[acyl-carrier-protein] C-acyltransferase (decarboxylating) (3OAS12M14), EC 2.3.1.41
   12-methyl-tetra-decanoyl-ACP + H+ + Malonyl-[acyl-carrier protein] -> 14-methyl-3-oxo-hexa-decanoyl-ACP + acyl carrier protein + CO2  (cytosol)
   Genes: F502_RS10395 and F502_RS10415

62. 14-methyl-3-oxo-hexa-decanoyl-ACPNADP+ oxidoreductase (3OAR14M16), EC 1.1.1.100
   14-methyl-3-oxo-hexa-decanoyl-ACP + H+ + NADPH <-> 14-methyl-3-hydroxy-hexa-decanoyl-ACP + NADP+  (cytosol)
   Genes: F502_RS19425 or F502_RS10410 or F502_RS05945 or F502_RS05255

63. 14-methyl-3-hydroxy-hexa-decanoyl-ACP hydro-lyase (3HAD14M16), EC 4.2.1.59
   14-methyl-3-hydroxy-hexa-decanoyl-ACP -> 14-methyl-trans-hexa-dec-2-enoyl-ACP + H2O  (cytosol)

64. 14mtpalm2eACP[c][e]:nad[c]P+ oxidoreductase (A-specific) (EAR14M16), EC 1.3.1.10
   14-methyl-trans-hexa-dec-2-enoyl-ACP + H+ + NADPH -> 14-methyl-hexa-decanoyl-ACP + NADP+  (cytosol)

65. 4-methyl-pentanoyl-ACPmalonyl-[acyl-carrier-protein] C-acyltransferase (decarboxylating) (3OAS4M5), EC 2.3.1.41
   4-methyl-pentanoyl-ACP + H+ + Malonyl-[acyl-carrier protein] -> 6-methyl-3-oxo-heptanoyl-ACP + acyl carrier protein + CO2  (cytosol)
   Genes: F502_RS10415 and F502_RS10395

66. 6-methyl-3-oxo-heptanoyl-ACPNADP+ oxidoreductase (3OAR6M7), EC 1.1.1.100
   6-methyl-3-oxo-heptanoyl-ACP + H+ + NADPH <-> 6-methyl-3-hydroxy-heptanoyl-ACP + NADP+  (cytosol)
   Genes: F502_RS10410 or F502_RS05255 or F502_RS05945 or F502_RS19425

67. 3-oxoacyl-[acyl-carrier-protein] synthase (n-C6:0) (3OAS60), EC 2.3.1.41
   Butyryl-ACP (n-C4:0ACP) + H+ + Malonyl-[acyl-carrier protein] -> 3-Oxohexanoyl-[acyl-carrier protein] + acyl carrier protein + CO2  (cytosol)
   Genes: F502_RS10415 and F502_RS10395

68. 3-oxoacyl-[acyl-carrier-protein] reductase (n-C6:0) (3OAR60), EC 1.1.1.100
   3-Oxohexanoyl-[acyl-carrier protein] + H+ + NADPH <-> (R)-3-Hydroxyhexanoyl-[acyl-carrier protein] + NADP+  (cytosol)
   Genes: F502_RS05255 or F502_RS10410 or F502_RS05945 or F502_RS19425

69. 6-methyl-heptanoyl-ACPmalonyl-[acyl-carrier-protein] C-acyltransferase (decarboxylating) (3OAS6M7), EC 2.3.1.41
   6-methyl-heptanoyl-ACP + H+ + Malonyl-[acyl-carrier protein] -> 8-methyl-3-oxo-nonanoyl-ACP + acyl carrier protein + CO2  (cytosol)
   Genes: F502_RS10395 and F502_RS10415

70. 8-methyl-3-oxo-nonanoyl-ACPNADP+ oxidoreductase (3OAR8M9), EC 1.1.1.100
   8-methyl-3-oxo-nonanoyl-ACP + H+ + NADPH <-> 8-methyl-3-hydroxy-nonanoyl-ACP + NADP+  (cytosol)
   Genes: F502_RS05255 or F502_RS10410 or F502_RS05945 or F502_RS19425

71. 3-oxoacyl-[acyl-carrier-protein] synthase (n-C8:0) (3OAS80), EC 2.3.1.41
   H+ + Hexanoyl-ACP (n-C6:0ACP) + Malonyl-[acyl-carrier protein] -> 3-Oxooctanoyl-[acyl-carrier protein] + acyl carrier protein + CO2  (cytosol)
   Genes: F502_RS10415 and F502_RS10395

72. 3-oxoacyl-[acyl-carrier-protein] reductase (n-C8:0) (3OAR80), EC 1.1.1.100
   3-Oxooctanoyl-[acyl-carrier protein] + H+ + NADPH <-> (R)-3-Hydroxyoctanoyl-[acyl-carrier protein] + NADP+  (cytosol)
   Genes: F502_RS10410 or F502_RS05945 or F502_RS05255 or F502_RS19425

73. 8-methyl-nonanoyl-ACPmalonyl-[acyl-carrier-protein] C-acyltransferase (decarboxylating) (3OAS8M9), EC 2.3.1.41
   8-methyl-nonanoyl-ACP + H+ + Malonyl-[acyl-carrier protein] -> 10-methyl-3-oxo-undecanoyl-ACP + acyl carrier protein + CO2  (cytosol)
   Genes: F502_RS10415 and F502_RS10395

74. 10-methyl-3-oxo-undecanoyl-ACPNADP+ oxidoreductase (3OAR10M11), EC 1.1.1.100
   10-methyl-3-oxo-undecanoyl-ACP + H+ + NADPH <-> 10-methyl-3-hydroxy-undecanoyl-ACP + NADP+  (cytosol)
   Genes: F502_RS05945 or F502_RS10410 or F502_RS05255 or F502_RS19425

75. 3-hydroxyacyl-CoA ((R)-3-hydroxybutanoyl-CoA) (ECOAH1R), EC 4.2.1.55
   (R)-3-hydroxybutanoyl-CoA(4-) <-> crotonoyl-CoA(4-) + H2O  (cytosol)
   Genes: F502_RS08970 or F502_RS10240 or F502_RS06245

76. 3-hydroxyacyl-CoA dehydratase (3-hydroxybutanoyl-CoA) (ECOAH1), EC 4.2.1.17
   (S)-3-hydroxybutanoyl-CoA(4-) <-> crotonoyl-CoA(4-) + H2O  (cytosol)

77. Fatty-Acid- Coenzyme A Ligase (Tetradecanoate) (FACOAL140i), EC 6.2.1.3
   ATP + CoA + tetradecanoate (n-C14:0) -> AMP + Diphosphate + Tetradecanoyl-CoA (n-C14:0CoA)  (cytosol)
   Genes: F502_RS06590

78. C160 Fatty Acid Activation (FACOAL160i), EC 6.2.1.3
   ATP + CoA + Hexadecanoate (n-C16:0) -> AMP + Palmitoyl-CoA (n-C16:0CoA) + Diphosphate  (cytosol)
   Genes: F502_RS06590

79. Fatty-Acid- Coenzyme A Ligase (Hexadecenoate) (FACOAL161)
   ATP + CoA + Hexadecenoate (n-C16:1) <-> AMP + Hexadecenoyl-CoA (n-C16:1CoA) + Diphosphate  (cytosol)
   Genes: F502_RS06590

80. C180 Fatty Acid Activation (FACOAL180i), EC 6.2.1.3
   ATP + CoA + octadecanoate (n-C18:0) -> AMP + Diphosphate + Stearoyl-CoA (n-C18:0CoA)  (cytosol)
   Genes: F502_RS06590

81. C181 Fatty Acid Activation (FACOAL181i), EC 6.2.1.3
   ATP + CoA + octadecenoate (n-C18:1) -> AMP + Octadecenoyl-CoA (n-C18:1CoA) + Diphosphate  (cytosol)
   Genes: F502_RS06590

82. fatty-acid--CoA ligase (ANTEISO15) (FACOALAI15), EC 6.2.1.3
   ATP + CoA + Fatty acid (Anteiso-C15:0) <-> fa4coa,Anteiso-C15:0 CoA Anteisopentadecanoyl-CoA + AMP + Diphosphate  (cytosol)
   Genes: F502_RS06590

83. fatty-acid--CoA ligase (ANTEISO17) (FACOALAI17), EC 6.2.1.3
   ATP + CoA + Fatty acid (Anteiso-C17:0) <-> fa12coa,Anteiso-C17:0 CoA Anteisoheptadecanoyl-CoA + AMP + Diphosphate  (cytosol)
   Genes: F502_RS06590

84. fatty-acid--CoA ligase (ISO14) (FACOALI14), EC 6.2.1.3
   ATP + CoA + Fatty acid (Iso-C14:0) <-> AMP + fa1coa,Iso-C14:0 CoA Isotetradecanoyl-CoA + Diphosphate  (cytosol)
   Genes: F502_RS06590

85. fatty-acid--CoA ligase (ISO15) (FACOALI15), EC 6.2.1.3
   ATP + CoA + Fatty acid (Iso-C15:0) <-> AMP + fa3coa,Iso-C15:0 CoA Isopentadecanoyl-CoA + Diphosphate  (cytosol)
   Genes: F502_RS06590

86. fatty-acid--CoA ligase (ISO16) (FACOALI16), EC 6.2.1.3
   ATP + CoA + Fatty acid (iso-C16:0) <-> AMP + fa6coa,Iso-C16:0 CoA Isohexadecanoyl-CoA + Diphosphate  (cytosol)
   Genes: F502_RS06590

87. fatty-acid--CoA ligase (ISO17) (FACOALI17), EC 6.2.1.3
   ATP + CoA + Fatty acid (Iso-C17:0) <-> AMP + fa11coa, Iso-C17:0 CoA Isoheptadecanoyl-CoA + Diphosphate  (cytosol)
   Genes: F502_RS06590

88. 3-hydroxyacyl-CoA dehydrogenase (acetoacetyl-CoA) (HACD1), EC 1.1.1.35
   Acetoacetyl-CoA + H+ + NADH <-> (S)-3-hydroxybutanoyl-CoA(4-) + NAD+  (cytosol)

89. beta-ketoacyl-ACP synthase (KAS14), EC 2.3.1.41
   Acetyl-ACP + H+ + Malonyl-[acyl-carrier protein] -> acyl carrier protein + Acetoacetyl-ACP + CO2  (cytosol)
   Genes: F502_RS10395 and F502_RS10415

90. 3-oxoacyl-[acyl-carrier-protein] reductase (n-C4:0) (3OAR40), EC 1.1.1.100
   Acetoacetyl-ACP + H+ + NADPH <-> (3R)-3-Hydroxyacyl-[acyl-carrier protein] + NADP+  (cytosol)
   Genes: F502_RS10410 or F502_RS05945 or F502_RS05255 or F502_RS19425

Genes: F502_RS19425, F502_RS10410, F502_RS05945, F502_RS05255, F502_RS10415, F502_RS10395, F502_RS08970, F502_RS10240, F502_RS06245, F502_RS06590